Aliivibrio_sp_A17_bc61_testmultiplegenomes (TheMEMOLab/SalmonMicrobialGenomeAtlas_SMGA): genome-scale metabolic model of an organism or community that the file does not name
File Aliivibrio_sp_A17_bc61_testmultiplegenomes.mat in the GitHub repository TheMEMOLab/SalmonMicrobialGenomeAtlas_SMGA.
Created by DEMETER, Molecular Systems Physiology group

The model has 1243 reactions, 1095 metabolites and 920 genes. Metabolites by compartment: cytosol 997, extracellular space 98.

Subsystems (reactions, genes):
- Glycerophospholipid metabolism: 152, 28
- Transport, extracellular: 113, 182
- Exchange/demand reaction: 107, 104
- Fatty acid synthesis: 82, 23
- Nucleotide interconversion: 80, 49
- Cell wall biosynthesis: 43, 29
- Glycolysis/gluconeogenesis: 35, 32
- Lipopolysaccharide biosynthesis: 30, 19
- Glycine, serine, alanine, and threonine metabolism: 24, 33
- Arginine and proline metabolism: 23, 27
- Folate metabolism: 23, 19
- Fatty acid oxidation: 22, 10
- Ubiquinone and other terpenoid-quinone biosynthesis: 22, 16
- Pyrimidine synthesis: 22, 10
- Methionine and cysteine metabolism: 21, 23
- Pentose phosphate pathway: 21, 19
- Pyruvate metabolism: 20, 31
- Citric acid cycle: 18, 19
- Peptide metabolism: 18, 4
- NAD metabolism: 18, 18
- Reactions with no subsystem: 18, 32
- Vitamin B12 metabolism: 17, 11
- Valine, leucine, and isoleucine metabolism: 16, 18
- Purine synthesis: 15, 15
- Histidine metabolism: 15, 13
- Vitamin B6 metabolism: 14, 10
- Aminosugar metabolism: 14, 21
- Pyrimidine catabolism: 13, 10
- Terpenoid backbone biosynthesis: 13, 8
- Starch and sucrose metabolism: 12, 6
- CoA synthesis: 11, 9
- Phenylalanine metabolism: 11, 15
- Lysine metabolism: 11, 9
- Purine catabolism: 10, 10
- Alanine and aspartate metabolism: 10, 12
- Glutamate metabolism: 10, 14
- Vitamin B2 metabolism: 10, 14
- Tryptophan metabolism: 9, 9
- Thiamine metabolism: 9, 8
- Biotin metabolism: 8, 8
- Heme synthesis: 8, 7
- Tyrosine metabolism: 7, 8
- Glutathione metabolism: 7, 11
- Glyoxylate and dicarboxylate metabolism: 7, 6
- Propanoate metabolism: 5, 9
- Urea cycle: 5, 12
- Cholesterol metabolism: 5, 4
- Galactose metabolism: 5, 7
- Sulfur metabolism: 5, 7
- Nucleotide salvage pathway: 4, 4
- Unassigned: 4, 3
- Pentose and glucuronate interconversions: 3, 5
- Beta-alanine metabolism: 3, 1
- Oxidative phosphorylation: 3, 3
- Tetrahydrobiopterin metabolism: 3, 3
- Fructose and mannose metabolism: 3, 3
- Nitrogen metabolism: 3, 2
- Inositol phosphate metabolism: 3, 1
- ROS detoxification: 3, 3
- Butanoate metabolism: 2, 4
- Methane metabolism: 2, 2
- Nucleotide sugar metabolism: 2, 3
- Histone phosphorylation: 2, 5
- Others: 2, 3
- Aminobenzoate degradation: 1, 1
- Caprolactam degradation: 1, 1
- Miscellaneous: 1, 2
- Biosynthesis of siderophore group nonribosomal peptides: 1, 2
- Squalene and cholesterol synthesis: 1, 2
- Lipoate metabolism: 1, 1
- Selenoamino acid metabolism: 1, 1